A KEGG organism pathway
Organism: Bacillus amyloliquefaciens LL3 (Prokaryotes > Bacteria > Bacilli > Bacillus)
The steps and any description are KEGG's general ones. This genome's genes are matched to them by orthology.

Reaction sequence 1
1) alpha-D-Glucose => alpha-D-Glucose 6-phosphate. ATP + alpha-D-Glucose <=> ADP + alpha-D-Glucose 6-phosphate (R01786, EC 2.7.1.2). Catalysed by glucokinase: glcK (LL3_02682).
2) alpha-D-Glucose 6-phosphate <=> D-Fructose 6-phosphate (R13199, EC 5.3.1.9). Catalysed by glucose-6-phosphate isomerase: pgi (LL3_03202).
3) D-Fructose 6-phosphate => D-Fructose 1,6-bisphosphate. ATP + D-Fructose 6-phosphate <=> ADP + D-Fructose 1,6-bisphosphate (R00756, EC 2.7.1.11). Catalysed by 6-phosphofructokinase 1: pfkA (LL3_03007).
4) D-Fructose 1,6-bisphosphate <=> Glycerone phosphate + D-Glyceraldehyde 3-phosphate (R01068, EC 4.1.2.13). Catalysed by fructose-bisphosphate aldolase, class II: fbaA (LL3_03860).
5) Glycerone phosphate <=> D-Glyceraldehyde 3-phosphate. D-Glyceraldehyde 3-phosphate <=> Glycerone phosphate (R01015, EC 5.3.1.1). Catalysed by triosephosphate isomerase (TIM): tpiA (LL3_03538).
6) D-Glyceraldehyde 3-phosphate <=> 3-Phospho-D-glyceroyl phosphate. D-Glyceraldehyde 3-phosphate + Orthophosphate + NAD+ <=> 3-Phospho-D-glyceroyl phosphate + NADH + H+ (R01061, EC 1.2.1.12, 1.2.1.59). Catalysed by glyceraldehyde 3-phosphate dehydrogenase (phosphorylating): gapA (LL3_03541); glyceraldehyde-3-phosphate dehydrogenase (NAD(P)+) (phosphorylating): gapB (LL3_02990). Alternatively: D-Glyceraldehyde 3-phosphate + Orthophosphate + NADP+ <=> 3-Phospho-D-glyceroyl phosphate + NADPH + H+ (R01063, EC 1.2.1.59). Catalysed by glyceraldehyde-3-phosphate dehydrogenase (NAD(P)+) (phosphorylating): gapB.
7) 3-Phospho-D-glyceroyl phosphate <=> 3-Phospho-D-glycerate. ATP + 3-Phospho-D-glycerate <=> ADP + 3-Phospho-D-glyceroyl phosphate (R01512, EC 2.7.2.3). Catalysed by phosphoglycerate kinase: pgk (LL3_03539).
8) 3-Phospho-D-glycerate <=> 2-Phospho-D-glycerate. 2-Phospho-D-glycerate <=> 3-Phospho-D-glycerate (R01518, EC 5.4.2.12). Catalysed by 2,3-bisphosphoglycerate-independent phosphoglycerate mutase: pgm (LL3_03537).
9) 2-Phospho-D-glycerate <=> Phosphoenolpyruvate. 2-Phospho-D-glycerate <=> Phosphoenolpyruvate + H2O (R00658, EC 4.2.1.11). Catalysed by enolase 1/2/3: eno (LL3_03536).
10) Phosphoenolpyruvate => Pyruvate. ATP + Pyruvate <=> ADP + Phosphoenolpyruvate (R00200, EC 2.7.1.40). Catalysed by pyruvate kinase: pyk (LL3_03006).

Reaction sequence 2
1) Oxaloacetate => Phosphoenolpyruvate. ATP + Oxaloacetate <=> ADP + Phosphoenolpyruvate + CO2 (R00341, EC 4.1.1.49). Catalysed by phosphoenolpyruvate carboxykinase (ATP): pckA (LL3_03135).
2) Phosphoenolpyruvate <=> 2-Phospho-D-glycerate. Reaction R00658 (eno), as in step 9 of reaction sequence 1.
3) 2-Phospho-D-glycerate <=> 3-Phospho-D-glycerate. Reaction R01518 (pgm), as in step 8 of reaction sequence 1.
4) 3-Phospho-D-glycerate <=> 3-Phospho-D-glyceroyl phosphate. Reaction R01512 (pgk), as in step 7 of reaction sequence 1.
5) 3-Phospho-D-glyceroyl phosphate <=> D-Glyceraldehyde 3-phosphate. Reaction R01061 (gapA, gapB), as in step 6 of reaction sequence 1. Alternatively: Reaction R01063 (gapB), as in step 6 of reaction sequence 1.
6) D-Glyceraldehyde 3-phosphate <=> Glycerone phosphate. Reaction R01015 (tpiA), as in step 5 of reaction sequence 1.
7) Glycerone phosphate + D-Glyceraldehyde 3-phosphate <=> D-Fructose 1,6-bisphosphate. Reaction R01068 (fbaA), as in step 4 of reaction sequence 1.
8) D-Fructose 1,6-bisphosphate => D-Fructose 6-phosphate. D-Fructose 1,6-bisphosphate + H2O <=> D-Fructose 6-phosphate + Orthophosphate (R00762, EC 3.1.3.11). Catalysed by fructose-1,6-bisphosphatase II: glpX (LL3_03857); fructose-1,6-bisphosphatase III: fbp (LL3_04147).

Reaction sequence 3
1) Pyruvate + Thiamin diphosphate => 2-(alpha-Hydroxyethyl)thiamine diphosphate. Pyruvate + Thiamin diphosphate <=> 2-(alpha-Hydroxyethyl)thiamine diphosphate + CO2 (R00014, EC 1.2.4.1). Catalysed by pyruvate dehydrogenase E1 component subunit alpha: pdhA (LL3_01564); pyruvate dehydrogenase E1 component subunit beta: pdhB (LL3_01565).
2) 2-(alpha-Hydroxyethyl)thiamine diphosphate + Enzyme N6-(lipoyl)lysine <=> [Dihydrolipoyllysine-residue acetyltransferase] S-acetyldihydrolipoyllysine + Thiamin diphosphate (R03270, EC 1.2.4.1). Catalysed by pyruvate dehydrogenase E1 component subunit alpha: pdhA; pyruvate dehydrogenase E1 component subunit beta: pdhB.
3) [Dihydrolipoyllysine-residue acetyltransferase] S-acetyldihydrolipoyllysine <=> Acetyl-CoA + Enzyme N6-(dihydrolipoyl)lysine. Acetyl-CoA + Enzyme N6-(dihydrolipoyl)lysine <=> CoA + [Dihydrolipoyllysine-residue acetyltransferase] S-acetyldihydrolipoyllysine (R02569, EC 2.3.1.12). Catalysed by pyruvate dehydrogenase E2 component (dihydrolipoyllysine-residue acetyltransferase): acoC (LL3_00839), pdhC (LL3_01566).
* Alternative to steps 1-3: Pyruvate => Acetyl-CoA. Pyruvate + CoA + NAD+ <=> Acetyl-CoA + CO2 + NADH + H+ (R00209, EC 1.2.1.104). Catalysed by pyruvate dehydrogenase E1 component subunit alpha: pdhA; pyruvate dehydrogenase E1 component subunit beta: pdhB; dihydrolipoyl dehydrogenase: acoL (LL3_00840), pdhD (LL3_01567), lpdV (LL3_02592); pyruvate dehydrogenase E2 component (dihydrolipoyllysine-residue acetyltransferase): acoC, pdhC.
4) Enzyme N6-(dihydrolipoyl)lysine <=> Enzyme N6-(lipoyl)lysine. Enzyme N6-(dihydrolipoyl)lysine + NAD+ <=> Enzyme N6-(lipoyl)lysine + NADH + H+ (R07618, EC 1.8.1.4). Catalysed by dihydrolipoyl dehydrogenase: acoL, pdhD, lpdV.

Further reactions
* alpha-D-Glucose <=> beta-D-Glucose (R01602, EC 5.1.3.3). Catalysed by aldose 1-epimerase: yoxA (LL3_02031).
* beta-D-Glucose => beta-D-Glucose 6-phosphate. ATP + beta-D-Glucose <=> ADP + beta-D-Glucose 6-phosphate (R01600, EC 2.7.1.2). Catalysed by glucokinase: glcK.
* alpha-D-Glucose 6-phosphate <=> beta-D-Glucose 6-phosphate (R02739, EC 5.3.1.9). Catalysed by glucose-6-phosphate isomerase: pgi.
* alpha-D-Glucose 6-phosphate <=> beta-D-Fructose 6-phosphate (R02740, EC 5.3.1.9). Catalysed by glucose-6-phosphate isomerase: pgi.
* Acetate => Acetyl-CoA. ATP + Acetate + CoA <=> AMP + Diphosphate + Acetyl-CoA (R00235, EC 6.2.1.1). Catalysed by acetyl-CoA synthetase: ytcI (LL3_03034), acsA (LL3_03058).
* Acetaldehyde <=> Acetate. Acetaldehyde + NAD+ + H2O <=> Acetate + NADH + H+ (R00710, EC 1.2.1.3). Catalysed by aldehyde dehydrogenase (NAD+): dhaS (LL3_02102), aldX (LL3_04121).
* (S)-Lactate <=> Pyruvate. (S)-Lactate + NAD+ <=> Pyruvate + NADH + H+ (R00703, EC 1.1.1.27). Catalysed by L-lactate dehydrogenase: ldh (LL3_00288).
* Ethanol <=> Acetaldehyde. Ethanol + NADP+ <=> Acetaldehyde + NADPH + H+ (R00746, EC 1.1.1.2). Catalysed by alcohol dehydrogenase (NADP+): adhA (LL3_00510).
* Ethanol <=> Acetaldehyde. Ethanol + NAD+ <=> Acetaldehyde + NADH + H+ (R00754, EC 1.1.1.1). Catalysed by S-(hydroxymethyl)glutathione dehydrogenase / alcohol dehydrogenase: LL3_00311, adhB (LL3_00523); alcohol dehydrogenase, propanol-preferring: LL3_01930.
* D-Glucose 1-phosphate <=> alpha-D-Glucose 6-phosphate (R00959, EC 5.4.2.2). Catalysed by phosphoglucomutase: pgcA (LL3_01012).
* D-Glucose => alpha-D-Glucose 6-phosphate. Protein N(pi)-phospho-L-histidine + D-Glucose <=> Protein histidine + alpha-D-Glucose 6-phosphate (R02738, EC 2.7.1.199). Catalysed by sugar PTS system EIIA component: ypqE (LL3_02404); glucose PTS system EIICBA or EIICB component: ptsG (LL3_01493).
* Salicin => Salicin 6-phosphate. Protein N(pi)-phospho-L-histidine + Salicin <=> Protein histidine + Salicin 6-phosphate (R04394, EC 2.7.1.-). Catalysed by sugar PTS system EIIA component: ypqE.
* Salicin 6-phosphate => beta-D-Glucose 6-phosphate. Salicin 6-phosphate + H2O <=> Salicyl alcohol + beta-D-Glucose 6-phosphate (R05134, EC 3.2.1.86). Catalysed by 6-phospho-beta-glucosidase: licH (LL3_04004); 6-phospho-beta-glucosidase: bglC (LL3_00314), bglA (LL3_02135), gmuD (LL3_04020), bglH (LL3_04071).
* Arbutin => Arbutin 6-phosphate. Protein N(pi)-phospho-L-histidine + Arbutin <=> Protein histidine + Arbutin 6-phosphate (R05132, EC 2.7.1.-). Catalysed by sugar PTS system EIIA component: ypqE.
* Arbutin 6-phosphate => beta-D-Glucose 6-phosphate. Arbutin 6-phosphate + H2O <=> Hydroquinone + beta-D-Glucose 6-phosphate (R05133, EC 3.2.1.86). Catalysed by 6-phospho-beta-glucosidase: licH; 6-phospho-beta-glucosidase: bglC, bglA, gmuD, bglH.

This pathway is Glycolysis / Gluconeogenesis - Bacillus amyloliquefaciens LL3.
KEGG pathway bql00010
Class: Metabolism > Carbohydrate metabolism

Glycolysis is the process of converting glucose into pyruvate and generating small amounts of ATP (energy) and NADH (reducing power). It is a central pathway that produces important precursor metabolites: six-carbon compounds of glucose-6P and fructose-6P and three-carbon compounds of glycerone-P, glyceraldehyde-3P, glycerate-3P, phosphoenolpyruvate, and pyruvate. Acetyl-CoA, another important precursor metabolite, is produced by oxidative decarboxylation of pyruvate. When the enzyme genes of this pathway are examined in completely sequenced genomes, the reaction steps of three-carbon compounds from glycerone-P to pyruvate form a conserved core module, which is found in almost all organisms and which sometimes contains operon structures in bacterial genomes. Gluconeogenesis is a synthesis pathway of glucose from noncarbohydrate precursors. It is essentially a reversal of glycolysis with minor variations of alternative paths.

Modules complete in this genome
* Glycolysis, core module involving three-carbon compounds (M00002)
* Gluconeogenesis, oxaloacetate => fructose-6P (M00003)
* Glycolysis (Embden-Meyerhof pathway), glucose => pyruvate (M00001)
* Pyruvate oxidation, pyruvate => acetyl-CoA (M00307)
